Cardiolipin Biosynthesis CL(i-12:0/a-17:0/i-19:0/i-22:0)[rac] (SMP0367701)

Organism: Homo sapiens
Category: Metabolite Pathway / Metabolic

Summary
Cardiolipin (CL) is an important component of the inner mitochondrial membrane where it constitutes about 20% of the total lipid composition. It is essential for the optimal function of numerous enzymes that are involved in mitochondrial energy metabolism (Wikipedia). Cardiolipin biosynthesis occurs mainly in the mitochondria, but there also exists an alternative synthesis route for CDP-diacylglycerol that takes place in the endoplasmic reticulum. This second route may supplement this pathway. All membrane-localized enzymes are coloured dark green in the image. First, dihydroxyacetone phosphate (or glycerone phosphate) from glycolysis is used by the cytosolic enzyme glycerol-3-phosphate dehydrogenase [NAD(+)] to synthesize sn-glycerol 3-phosphate. Second, the mitochondrial outer membrane enzyme glycerol-3-phosphate acyltransferase esterifies an acyl-group to the sn-1 position of sn-glycerol 3-phosphate to form 1-acyl-sn-glycerol 3-phosphate (lysophosphatidic acid or LPA). Third, the enzyme 1-acyl-sn-glycerol-3-phosphate acyltransferase converts LPA into phosphatidic acid (PA or 1,2-diacyl-sn-glycerol 3-phosphate) by esterifying an acyl-group to the sn-2 position of the glycerol backbone. PA is then transferred to the inner mitochondrial membrane to continue cardiolipin synthesis. Fourth, magnesium-dependent phosphatidate cytidylyltransferase catalyzes the conversion of PA into CDP-diacylglycerol. Fifth, CDP-diacylglycerol--glycerol-3-phosphate 3-phosphatidyltransferase synthesizes phosphatidylglycerophosphate (PGP). Sixth, phosphatidylglycerophosphatase and protein-tyrosine phosphatase dephosphorylates PGP to form phosphatidylglycerol (PG). Last, cardiolipin synthase catalyzes the synthesis of cardiolipin by transferring a phosphatidyl group from a second CDP-diacylglycerol to PG. It requires a divalent metal cation cofactor.

Reactions among these elements
1. Dihydroxyacetone phosphate + NADH => Glycerol 3-phosphate + NAD; catalysed by Glycerol-3-phosphate dehydrogenase [NAD(+)], cytoplasmic (GPD1)
2. Isododecanoyl-CoA + Glycerol 3-phosphate => Coenzyme A + LysoPA(i-12:0/0:0); catalysed by Glycerol-3-phosphate acyltransferase (GPAM)
3. LysoPA(i-12:0/0:0) + Anteisoheptadecanoyl-CoA => PA(i-12:0/a-17:0) + Coenzyme A; catalysed by 1-Acyl-sn-glycerol-3-phosphate acyltransferase epsilon (AGPAT5)
4. Cytidine triphosphate + PA(i-12:0/a-17:0) => Pyrophosphate + CDP-DG(i-12:0/a-17:0); catalysed by Phosphatidate cytidylyltransferase 2 (CDS2)
5. CDP-DG(i-12:0/a-17:0) + Glycerol 3-phosphate => PGP(i-12:0/a-17:0) + Cytidine monophosphate; catalysed by CDP-diacylglycerol--glycerol-3-phosphate 3-phosphatidyltransferase, mitochondrial (PGS1)

Proteins
Glycerol-3-phosphate dehydrogenase [NAD(+)], cytoplasmic (GPD1, P21695); 1-Acyl-sn-glycerol-3-phosphate acyltransferase epsilon (AGPAT5, Q9NUQ2); Phosphatidate cytidylyltransferase 2 (CDS2, O95674); CDP-diacylglycerol--glycerol-3-phosphate 3-phosphatidyltransferase, mitochondrial (PGS1, Q32NB8); Phosphatidylglycerophosphatase and protein-tyrosine phosphatase 1 (PTPMT1, Q8WUK0); Cardiolipin synthase (CRLS1, Q9UJA2); Glycerol-3-phosphate acyltransferase

Genes in the diagram
GPAM

Metabolites
Anteisoheptadecanoyl-CoA; CDP-DG(i-12:0/a-17:0); CDP-DG(i-19:0/i-22:0); Coenzyme A; Cytidine monophosphate; Cytidine triphosphate; Dihydroxyacetone phosphate; Glycerol 3-phosphate; Hydrogen Ion; Isododecanoyl-CoA; LysoPA(i-12:0/0:0); NAD; NADH; PA(i-12:0/a-17:0); PG(16:0/16:0); PGP(i-12:0/a-17:0); Phosphate; Pyrophosphate; Water

References
PMID 16678169, PMID 21173190, PMID 22409430, PMID 18238778, PMID 24549054, PMID 7772607, PMID 14702039, PMID 17974005